A KEGG organism pathway
Organism: Maribacter hydrothermalis (Prokaryotes > Bacteria > Bacteroidota > Maribacter) (part 2 of 2)
Derived from the reference map by orthology, which does not show that the pathway is active here.

Further reactions
- Succinate semialdehyde <=> Succinate. Succinate semialdehyde + NADP+ + H2O <=> Succinate + NADPH + H+ (R00714, EC 1.2.1.16, 1.2.1.79). Catalysed by succinate-semialdehyde dehydrogenase / glutarate-semialdehyde dehydrogenase: BTR34_07970, BTR34_17595.
- (S)-3-Hydroxybutanoyl-CoA <=> Acetoacetyl-CoA. (S)-3-Hydroxybutanoyl-CoA + NADP+ <=> Acetoacetyl-CoA + NADPH + H+ (R01976, EC 1.1.1.157). Catalysed by 3-hydroxybutyryl-CoA dehydrogenase: BTR34_18285.
- L-Glutamate <=> L-Glutamine. 2 L-Glutamate + NADP+ <=> L-Glutamine + 2-Oxoglutarate + NADPH + H+ (R00114, EC 1.4.1.13). Catalysed by glutamate synthase (NADPH) large chain: BTR34_04720; glutamate synthase (NADPH) small chain: gltD.
- L-Glutamate <=> 2-Oxoglutarate. L-Glutamate + NAD+ + H2O <=> 2-Oxoglutarate + Ammonia + NADH + H+ (R00243, EC 1.4.1.3). Catalysed by glutamate dehydrogenase (NAD(P)+): BTR34_13985.
- 2-Oxoglutarate <=> Succinyl-CoA. 2-Oxoglutarate + CoA + NAD+ <=> Succinyl-CoA + CO2 + NADH + H+ (R08549, EC 1.2.1.105). Catalysed by 2-oxoglutarate dehydrogenase E1 component: BTR34_10825; dihydrolipoyl dehydrogenase: BTR34_02760, BTR34_15595; 2-oxoglutarate dehydrogenase E2 component (dihydrolipoamide succinyltransferase): BTR34_03110, BTR34_10830.
- L-Glutamate <=> L-Glutamyl-tRNA(Glu). tRNA(Glu) + L-Glutamate + ATP <=> L-Glutamyl-tRNA(Glu) + Diphosphate + AMP (R05578, EC 6.1.1.17). Catalysed by glutamyl-tRNA synthetase: BTR34_08290.
- L-Glutamyl-tRNA(Glu) <=> (S)-4-Amino-5-oxopentanoate. L-Glutamyl-tRNA(Glu) + NADPH + H+ <=> (S)-4-Amino-5-oxopentanoate + tRNA(Glu) + NADP+ (R04109, EC 1.2.1.70). Catalysed by glutamyl-tRNA reductase: BTR34_09155.
- (S)-4-Amino-5-oxopentanoate <=> 5-Aminolevulinate. 5-Aminolevulinate <=> (S)-4-Amino-5-oxopentanoate (R02272, EC 5.4.3.8). Catalysed by glutamate-1-semialdehyde 2,1-aminomutase: BTR34_04915.
- 5-Aminolevulinate <=> Porphobilinogen. 2 5-Aminolevulinate <=> Porphobilinogen + 2 H2O (R00036, EC 4.2.1.24). Catalysed by porphobilinogen synthase: BTR34_09105.
- Porphobilinogen <=> Hydroxymethylbilane. 4 Porphobilinogen + H2O <=> Hydroxymethylbilane + 4 Ammonia (R00084, EC 2.5.1.61). Catalysed by hydroxymethylbilane synthase: BTR34_09150.
- Hydroxymethylbilane <=> Uroporphyrinogen III. Hydroxymethylbilane <=> Uroporphyrinogen III + H2O (R03165, EC 4.2.1.75). Catalysed by uroporphyrinogen-III synthase: BTR34_06610.
- Uroporphyrinogen III <=> Precorrin 2. 2 S-Adenosyl-L-methionine + Uroporphyrinogen III <=> 2 S-Adenosyl-L-homocysteine + Precorrin 2 (R03194, EC 2.1.1.107). Catalysed by uroporphyrin-III C-methyltransferase: BTR34_04405.
- 3-Phospho-D-glycerate <=> 3-Phosphonooxypyruvate. 3-Phospho-D-glycerate + NAD+ <=> 3-Phosphonooxypyruvate + NADH + H+ (R01513, EC 1.1.1.95). Catalysed by D-3-phosphoglycerate dehydrogenase / 2-oxoglutarate reductase: BTR34_00175, BTR34_09950, BTR34_10145, BTR34_16750.
- D-Glyceraldehyde 3-phosphate <=> 3-Phospho-D-glycerate. D-Glyceraldehyde 3-phosphate + NADP+ + H2O <=> 3-Phospho-D-glycerate + NADPH + H+ (R01058, EC 1.2.1.9). Catalysed by glyceraldehyde-3-phosphate dehydrogenase (NADP+): BTR34_15735.
- D-Fructose 6-phosphate <=> D-Fructose 1,6-bisphosphate. Diphosphate + D-Fructose 6-phosphate <=> Orthophosphate + D-Fructose 1,6-bisphosphate (R00764, EC 2.7.1.90). Catalysed by ATP-dependent phosphofructokinase / diphosphate-dependent phosphofructokinase: BTR34_05445.
- D-Ribose 5-phosphate <=> 5-Phospho-alpha-D-ribose 1-diphosphate. ATP + D-Ribose 5-phosphate <=> AMP + 5-Phospho-alpha-D-ribose 1-diphosphate (R01049, EC 2.7.6.1). Catalysed by ribose-phosphate pyrophosphokinase: BTR34_10220.
- D-Lysine <=> 6-Amino-2-oxohexanoate. D-Lysine + 2-Oxo acid <=> 6-Amino-2-oxohexanoate + D-Amino acid (R02851, EC 2.6.1.21). Catalysed by D-alanine transaminase: BTR34_17425.
- L-Serine <=> O-Acetyl-L-serine. L-Serine + Acetyl-CoA <=> O-Acetyl-L-serine + CoA (R00586, EC 2.3.1.30). Catalysed by serine O-acetyltransferase: BTR34_17105.
- L-Serine <=> 5,10-Methylenetetrahydromethanopterin. L-Serine + 5,6,7,8-Tetrahydromethanopterin <=> 5,10-Methylenetetrahydromethanopterin + Glycine + H2O (R09099, EC 2.1.2.1). Catalysed by glycine hydroxymethyltransferase: glyA.
- 2-Phospho-D-glycerate <=> 3-Phospho-D-glycerate (R01518, EC 5.4.2.12). Catalysed by 2,3-bisphosphoglycerate-independent phosphoglycerate mutase: BTR34_03845.
- alpha-D-Glucose 6-phosphate <=> beta-D-Fructose 6-phosphate (R02740, EC 5.3.1.9). Catalysed by glucose-6-phosphate isomerase: BTR34_07160.
- Homogentisate <=> 4-Maleylacetoacetate. Homogentisate + Oxygen <=> 4-Maleylacetoacetate (R02519, EC 1.13.11.5). Catalysed by homogentisate 1,2-dioxygenase: BTR34_05505.
- 3-Fumarylpyruvate <=> Fumarate + Pyruvate. 3-Fumarylpyruvate + H2O <=> Fumarate + Pyruvate (R01085, EC 3.7.1.20). Catalysed by fumarylpyruvate hydrolase: BTR34_18410.
- D-Gluconic acid <=> 6-Phospho-D-gluconate. ATP + D-Gluconic acid <=> ADP + 6-Phospho-D-gluconate (R01737, EC 2.7.1.12). Catalysed by gluconokinase: BTR34_18310.
- L-Aspartate 4-semialdehyde <=> (2S,4S)-4-Hydroxy-2,3,4,5-tetrahydrodipicolinate. L-Aspartate 4-semialdehyde + Pyruvate <=> (2S,4S)-4-Hydroxy-2,3,4,5-tetrahydrodipicolinate + H2O (R10147, EC 4.3.3.7). Catalysed by 4-hydroxy-tetrahydrodipicolinate synthase: BTR34_18370.
- L-2,4-Diaminobutanoate <=> 1,3-Diaminopropane. L-2,4-Diaminobutanoate <=> 1,3-Diaminopropane + CO2 (R07650, EC 4.1.1.86). Catalysed by L-2,4-diaminobutyrate decarboxylase: BTR34_00510.
- 3-Hydroxypimeloyl-CoA <=> 3-Oxopimeloyl-CoA. 3-Hydroxypimeloyl-CoA + NAD+ <=> 3-Oxopimeloyl-CoA + NADH + H+ (R05305, EC 1.1.1.35). Catalysed by 3-hydroxyacyl-CoA dehydrogenase: BTR34_00495.
- 3-Oxopimeloyl-CoA <=> Glutaryl-CoA. 3-Oxopimeloyl-CoA + CoA <=> Glutaryl-CoA + Acetyl-CoA (R05586, EC 2.3.1.16). Catalysed by acetyl-CoA acyltransferase: BTR34_00500.
- Ammonia <=> L-Glutamine. ATP + L-Glutamate + Ammonia <=> ADP + Orthophosphate + L-Glutamine (R00253, EC 6.3.1.2). Catalysed by glutamine synthetase: BTR34_13010, BTR34_13015.
- Acrylic acid <=> Acrylamide. Acrylic acid + Ammonia <=> Acrylamide + H2O (R05551, EC 3.5.1.4). Catalysed by amidase: BTR34_03055.
- 3'-Phosphoadenylyl sulfate <=> Adenylyl sulfate. 3'-Phosphoadenylyl sulfate + H2O <=> Adenylyl sulfate + Orthophosphate (R00508, EC 3.1.3.7). Catalysed by bifunctional oligoribonuclease and PAP phosphatase NrnA: BTR34_14440.
- Sulfite <=> Sulfate. Sulfite + Oxygen + H2O <=> Sulfate + Hydrogen peroxide (R00533, EC 1.8.3.1). Catalysed by sulfite oxidase: BTR34_16715.
- O-Succinyl-L-homoserine + Hydrogen sulfide <=> L-Homocysteine + Succinate (R01288, EC 2.5.1.-). Catalysed by O-succinylhomoserine sulfhydrylase: BTR34_04440.
- Hydrogen sulfide <=> Polysulfide. n Hydrogen sulfide + n Quinone <=> Polysulfide + n Hydroquinone (R10152, EC 1.8.5.4). Catalysed by sulfide:quinone oxidoreductase: BTR34_01515.
- Methanethiol <=> Dimethyl sulfide. S-Adenosyl-L-methionine + Methanethiol <=> S-Adenosyl-L-homocysteine + Dimethyl sulfide (R11546, EC 2.1.1.334). Catalysed by methanethiol S-methyltransferase: BTR34_01040.
- UDP-glucose <=> UDP-glucuronate. UDP-glucose + H2O + 2 NAD+ <=> UDP-glucuronate + 2 NADH + 2 H+ (R00286, EC 1.1.1.22). Catalysed by UDPglucose 6-dehydrogenase: BTR34_14850.
- D-Fructose 1-phosphate <=> Glycerone phosphate. D-Fructose 1-phosphate <=> Glycerone phosphate + D-Glyceraldehyde (R02568, EC 4.1.2.13). Catalysed by fructose-bisphosphate aldolase, class II: BTR34_03970.
- D-Glucose 1-phosphate <=> alpha-D-Glucose. D-Glucose 1-phosphate + H2O <=> alpha-D-Glucose + Orthophosphate (R00947, EC 3.1.3.10). Catalysed by glucose-1-phosphatase: BTR34_18460.
- alpha-D-Glucose <=> beta-D-Glucose (R01602, EC 5.1.3.3). Catalysed by aldose 1-epimerase: BTR34_12750, BTR34_13570.
- beta-D-Glucose <=> D-Glucono-1,5-lactone. beta-D-Glucose + NAD+ <=> D-Glucono-1,5-lactone + NADH + H+ (R01520, EC 1.1.1.47). Catalysed by glucose 1-dehydrogenase: BTR34_12760.
- D-Glucono-1,5-lactone <=> D-Gluconic acid. D-Glucono-1,5-lactone + H2O <=> D-Gluconic acid (R01519, EC 3.1.1.17). Catalysed by gluconolactonase: BTR34_13510.
- beta-D-Glucose <=> D-Glucono-1,5-lactone. beta-D-Glucose + NADP+ <=> D-Glucono-1,5-lactone + NADPH + H+ (R01521, EC 1.1.1.47). Catalysed by glucose 1-dehydrogenase: BTR34_12760.
- beta-D-Glucose <=> beta-D-Glucose 6-phosphate. Polyphosphate + beta-D-Glucose <=> Polyphosphate + beta-D-Glucose 6-phosphate (R02187, EC 2.7.1.63). Catalysed by polyphosphate glucokinase: BTR34_12325.
- alpha-D-Glucose <=> alpha-D-Glucose 6-phosphate. Polyphosphate + alpha-D-Glucose <=> Polyphosphate + alpha-D-Glucose 6-phosphate (R02189, EC 2.7.1.63). Catalysed by polyphosphate glucokinase: BTR34_12325.
- D-Glucose 1-phosphate <=> alpha-D-Glucose 6-phosphate (R00959, EC 5.4.2.2). Catalysed by phosphoglucomutase: BTR34_00435.
- myo-Inositol <=> 2,4,6/3,5-Pentahydroxycyclohexanone. myo-Inositol + NAD+ <=> 2,4,6/3,5-Pentahydroxycyclohexanone + NADH + H+ (R01183, EC 1.1.1.18). Catalysed by myo-inositol 2-dehydrogenase / D-chiro-inositol 1-dehydrogenase: BTR34_12385.
- D-Glucuronate <=> D-Fructuronate (R01482, EC 5.3.1.12). Catalysed by glucuronate isomerase: BTR34_12720.
- Pyridoxamine <=> Pyridoxal. Pyridoxamine + H2O + Oxygen <=> Pyridoxal + Ammonia + Hydrogen peroxide (R01710, EC 1.4.3.5). Catalysed by pyridoxamine 5'-phosphate oxidase: BTR34_02630, BTR34_02985.
- Pyridoxine <=> Pyridoxal. Pyridoxine + Oxygen <=> Pyridoxal + Hydrogen peroxide (R01711, EC 1.4.3.5). Catalysed by pyridoxamine 5'-phosphate oxidase: BTR34_02630, BTR34_02985.
- L-Homoserine <=> O-Phospho-L-homoserine. ATP + L-Homoserine <=> ADP + O-Phospho-L-homoserine (R01771, EC 2.7.1.39). Catalysed by homoserine kinase: BTR34_02475.
- O-Phospho-L-homoserine <=> L-Threonine. O-Phospho-L-homoserine + H2O <=> L-Threonine + Orthophosphate (R01466, EC 4.2.3.1). Catalysed by threonine synthase: BTR34_02480, BTR34_12420.
- L-Threonine <=> Glycine. L-Threonine <=> Glycine + Acetaldehyde (R00751, EC 4.1.2.48). Catalysed by threonine aldolase: BTR34_15120.
- L-Homoserine <=> L-Aspartate 4-semialdehyde. L-Homoserine + NAD+ <=> L-Aspartate 4-semialdehyde + NADH + H+ (R01773, EC 1.1.1.3). Catalysed by bifunctional aspartokinase / homoserine dehydrogenase 1: BTR34_02470, BTR34_04445.
- L-Homoserine <=> L-Aspartate 4-semialdehyde. L-Homoserine + NADP+ <=> L-Aspartate 4-semialdehyde + NADPH + H+ (R01775, EC 1.1.1.3). Catalysed by bifunctional aspartokinase / homoserine dehydrogenase 1: BTR34_02470, BTR34_04445.
- epsilon-Caprolactone <=> 6-Hydroxyhexanoic acid. epsilon-Caprolactone + H2O <=> 6-Hydroxyhexanoic acid (R03751, EC 3.1.1.17). Catalysed by gluconolactonase: BTR34_13510.
- LL-2,6-Diaminoheptanedioate <=> meso-2,6-Diaminoheptanedioate (R02735, EC 5.1.1.7). Catalysed by diaminopimelate epimerase: BTR34_00035.
- meso-2,6-Diaminoheptanedioate <=> L-Lysine. meso-2,6-Diaminoheptanedioate <=> L-Lysine + CO2 (R00451, EC 4.1.1.20). Catalysed by diaminopimelate decarboxylase: BTR34_02240, BTR34_13340.
- L-Fucose <=> L-Fuculose (R03163, EC 5.3.1.25, 5.3.1.3). Catalysed by L-fucose/D-arabinose isomerase: BTR34_16255.
- D-Allose 6-phosphate <=> D-Allulose 6-phosphate (R09030, EC 5.3.1.6). Catalysed by ribose 5-phosphate isomerase B: BTR34_08245.
- 3-Hydroxy-3-(4-methylpent-3-en-1-yl)glutaryl-CoA <=> 7-Methyl-3-oxo-6-octenoyl-CoA. 3-Hydroxy-3-(4-methylpent-3-en-1-yl)glutaryl-CoA <=> 7-Methyl-3-oxo-6-octenoyl-CoA + Acetate (R08090, EC 4.1.3.4). Catalysed by hydroxymethylglutaryl-CoA lyase: BTR34_13300.
- 7-Methyl-3-oxo-6-octenoyl-CoA <=> 5-Methylhex-4-enoyl-CoA + Acetyl-CoA. 7-Methyl-3-oxo-6-octenoyl-CoA + CoA <=> 5-Methylhex-4-enoyl-CoA + Acetyl-CoA (R08091, EC 2.3.1.16). Catalysed by acetyl-CoA acyltransferase: BTR34_00500.
- 5-Methyl-3-oxo-4-hexenoyl-CoA <=> 3-Methylcrotonyl-CoA. 5-Methyl-3-oxo-4-hexenoyl-CoA + CoA <=> 3-Methylcrotonyl-CoA + Acetyl-CoA (R08095, EC 2.3.1.16). Catalysed by acetyl-CoA acyltransferase: BTR34_00500.
- O-Phospho-L-serine <=> 3-Phosphonooxypyruvate. O-Phospho-L-serine + 2-Oxoglutarate <=> 3-Phosphonooxypyruvate + L-Glutamate (R04173, EC 2.6.1.52). Catalysed by phosphoserine aminotransferase: BTR34_16755.
- 2,3,4,5-Tetrahydrodipicolinate <=> (2S,4S)-4-Hydroxy-2,3,4,5-tetrahydrodipicolinate. 2,3,4,5-Tetrahydrodipicolinate + NAD+ + H2O <=> (2S,4S)-4-Hydroxy-2,3,4,5-tetrahydrodipicolinate + NADH + H+ (R04198, EC 1.17.1.8). Catalysed by 4-hydroxy-tetrahydrodipicolinate reductase: BTR34_14520.
- 2,3,4,5-Tetrahydrodipicolinate <=> (2S,4S)-4-Hydroxy-2,3,4,5-tetrahydrodipicolinate. 2,3,4,5-Tetrahydrodipicolinate + NADP+ + H2O <=> (2S,4S)-4-Hydroxy-2,3,4,5-tetrahydrodipicolinate + NADPH + H+ (R04199, EC 1.17.1.8). Catalysed by 4-hydroxy-tetrahydrodipicolinate reductase: BTR34_14520.
- Protoanemonin <=> cis-Acetylacrylate. Protoanemonin + H2O <=> cis-Acetylacrylate (R05510, EC 3.1.1.45). Catalysed by carboxymethylenebutenolidase: BTR34_03615.
- 2,3,4,5-Tetrahydrodipicolinate <=> N-Succinyl-2-L-amino-6-oxoheptanedioate. Succinyl-CoA + 2,3,4,5-Tetrahydrodipicolinate + H2O <=> CoA + N-Succinyl-2-L-amino-6-oxoheptanedioate (R04365, EC 2.3.1.117). Catalysed by 2,3,4,5-tetrahydropyridine-2,6-dicarboxylate N-succinyltransferase: BTR34_13470.
- N-Succinyl-LL-2,6-diaminoheptanedioate <=> N-Succinyl-2-L-amino-6-oxoheptanedioate. N-Succinyl-LL-2,6-diaminoheptanedioate + 2-Oxoglutarate <=> N-Succinyl-2-L-amino-6-oxoheptanedioate + L-Glutamate (R04475, EC 2.6.1.17). Catalysed by acetylornithine/N-succinyldiaminopimelate aminotransferase: BTR34_06185, BTR34_14300.
- cis-4-Carboxymethylenebut-2-en-4-olide <=> 2-Maleylacetate. cis-4-Carboxymethylenebut-2-en-4-olide + H2O <=> 2-Maleylacetate (R03893, EC 3.1.1.45). Catalysed by carboxymethylenebutenolidase: BTR34_03615.
- Benzoylacetyl-CoA <=> Benzoyl-CoA. Benzoylacetyl-CoA + CoA <=> Benzoyl-CoA + Acetyl-CoA (R05506, EC 2.3.1.16). Catalysed by acetyl-CoA acyltransferase: BTR34_00500.
- cis-2-Chloro-4-carboxymethylenebut-2-en-1,4-olide <=> 2-Chloromaleylacetate. cis-2-Chloro-4-carboxymethylenebut-2-en-1,4-olide + H2O <=> 2-Chloromaleylacetate (R05511, EC 3.1.1.45). Catalysed by carboxymethylenebutenolidase: BTR34_03615.
- trans-4-Carboxymethylenebut-2-en-4-olide <=> 2-Maleylacetate. trans-4-Carboxymethylenebut-2-en-4-olide + H2O <=> 2-Maleylacetate (R06838, EC 3.1.1.45). Catalysed by carboxymethylenebutenolidase: BTR34_03615.
- D-Mannonate <=> 2-Dehydro-3-deoxy-D-gluconate. D-Mannonate <=> 2-Dehydro-3-deoxy-D-gluconate + H2O (R05606, EC 4.2.1.8). Catalysed by mannonate dehydratase: BTR34_12790; mannonate dehydratase: BTR34_05360.
- 2,5-Dichloro-carboxymethylenebut-2-en-4-olide <=> 2,5-Dichloro-4-oxohex-2-enedioate. 2,5-Dichloro-carboxymethylenebut-2-en-4-olide + H2O <=> 2,5-Dichloro-4-oxohex-2-enedioate (R06835, EC 3.1.1.45). Catalysed by carboxymethylenebutenolidase: BTR34_03615.
- 2-Phenylacetamide <=> Phenylacetic acid. 2-Phenylacetamide + H2O <=> Phenylacetic acid + Ammonia (R02540, EC 3.5.1.4). Catalysed by amidase: BTR34_03055.
- Phenylacetonitrile <=> Phenylacetic acid. Phenylacetonitrile + 2 H2O <=> Phenylacetic acid + Ammonia (R07855, EC 3.5.5.1). Catalysed by nitrilase: BTR34_00830, BTR34_17240.
- Benzonitrile <=> Benzoate. Benzonitrile + 2 H2O <=> Benzoate + Ammonia (R05591, EC 3.5.5.1). Catalysed by nitrilase: BTR34_00830, BTR34_17240.
- Benzamide <=> Benzoate. Benzamide + H2O <=> Benzoate + Ammonia (R05590, EC 3.5.1.4). Catalysed by amidase: BTR34_03055.
- Trinitrotoluene <=> 4-Hydroxylamino-2,6-dinitrotoluene. Trinitrotoluene + 2 NADPH + 2 H+ <=> 4-Hydroxylamino-2,6-dinitrotoluene + 2 NADP+ + H2O (R08014, EC 1.-.-.-). Catalysed by nitroreductase / dihydropteridine reductase: BTR34_17610; N-ethylmaleimide reductase: BTR34_17400.
- Trinitrotoluene <=> 4-Hydroxylamino-2,6-dinitrotoluene. Trinitrotoluene + 2 NADH + 2 H+ <=> 4-Hydroxylamino-2,6-dinitrotoluene + 2 NAD+ + H2O (R08017, EC 1.-.-.-). Catalysed by nitroreductase / dihydropteridine reductase: BTR34_17610; N-ethylmaleimide reductase: BTR34_17400.
- Trinitrotoluene <=> 2-Hydroxylamino-4,6-dinitrotoluene. Trinitrotoluene + 2 NADH + 2 H+ <=> 2-Hydroxylamino-4,6-dinitrotoluene + 2 NAD+ + H2O (R08042, EC 1.-.-.-). Catalysed by nitroreductase / dihydropteridine reductase: BTR34_17610; N-ethylmaleimide reductase: BTR34_17400.
- 5-Fluoromuconolactone <=> 2-Maleylacetate. 5-Fluoromuconolactone + H2O <=> 2-Maleylacetate + Hydrofluoric acid (R08120, EC 3.1.1.45). Catalysed by carboxymethylenebutenolidase: BTR34_03615.
- 4-Fluoromuconolactone <=> 2-Maleylacetate. 4-Fluoromuconolactone + H2O <=> 2-Maleylacetate + Hydrofluoric acid (R08121, EC 3.1.1.45). Catalysed by carboxymethylenebutenolidase: BTR34_03615.
- L-Fucono-1,5-lactone <=> L-Fuconate. L-Fucono-1,5-lactone + H2O <=> L-Fuconate (R10689, EC 3.1.1.120). Catalysed by L-fucono-1,5-lactonase: BTR34_02400.
- L-Fuconate <=> 2-Dehydro-3-deoxy-L-fuconate. L-Fuconate <=> 2-Dehydro-3-deoxy-L-fuconate + H2O (R03688, EC 4.2.1.68). Catalysed by L-fuconate dehydratase: BTR34_02385.
- 2,3,5-Trichlorodienelactone <=> 2,3,5-Trichloromaleylacetate. 2,3,5-Trichlorodienelactone + H2O <=> 2,3,5-Trichloromaleylacetate (R09136, EC 3.1.1.45). Catalysed by carboxymethylenebutenolidase: BTR34_03615.
- 3-Chloro-2-methyldienelactone <=> 3-Chloro-2-methylmaleylacetate. 3-Chloro-2-methyldienelactone + H2O <=> 3-Chloro-2-methylmaleylacetate (R09220, EC 3.1.1.45). Catalysed by carboxymethylenebutenolidase: BTR34_03615.
- 2-Chloro-5-methyl-cis-dienelactone <=> 2-Chloro-5-methylmaleylacetate. 2-Chloro-5-methyl-cis-dienelactone + H2O <=> 2-Chloro-5-methylmaleylacetate (R09222, EC 3.1.1.45). Catalysed by carboxymethylenebutenolidase: BTR34_03615.
- 1D-chiro-Inositol <=> 1-Keto-D-chiro-inositol. 1D-chiro-Inositol + NAD+ <=> 1-Keto-D-chiro-inositol + NADH + H+ (R09951, EC 1.1.1.369). Catalysed by myo-inositol 2-dehydrogenase / D-chiro-inositol 1-dehydrogenase: BTR34_12385.
- beta-L-Fucopyranose <=> L-Fucono-1,5-lactone. beta-L-Fucopyranose + NADP+ <=> L-Fucono-1,5-lactone + NADPH + H+ (R13105, EC 1.1.1.435). Catalysed by L-fucose dehydrogenase: BTR34_02405.
- 3,24-Dioxocholest-4-en-26-oyl-CoA <=> 3-Oxochol-4-en-24-oyl-CoA. 3,24-Dioxocholest-4-en-26-oyl-CoA + CoA <=> 3-Oxochol-4-en-24-oyl-CoA + Propanoyl-CoA (R13467, EC 2.3.1.16). Catalysed by acetyl-CoA acyltransferase: BTR34_00500.
- 3,22-Dioxochol-4-en-24-oyl-CoA <=> 3-Oxopregnene-20-carboxyl-CoA. 3,22-Dioxochol-4-en-24-oyl-CoA + CoA <=> 3-Oxopregnene-20-carboxyl-CoA + Acetyl-CoA (R13471, EC 2.3.1.16). Catalysed by acetyl-CoA acyltransferase: BTR34_00500.
- 3-[(3aS,4S,5R,7aS)-5-Hydroxy-7a-methyl-1-oxooctahydro-1H-inden-4-yl]-3-oxopropanoyl-CoA <=> (3aS,4S,5R,7aS)-5-Hydroxy-7a-methyl-1-oxooctahydro-1H-indene-4-carboxyl-CoA + Acetyl-CoA. 3-[(3aS,4S,5R,7aS)-5-Hydroxy-7a-methyl-1-oxooctahydro-1H-inden-4-yl]-3-oxopropanoyl-CoA + CoA <=> (3aS,4S,5R,7aS)-5-Hydroxy-7a-methyl-1-oxooctahydro-1H-indene-4-carboxyl-CoA + Acetyl-CoA (R13479, EC 2.3.1.16). Catalysed by acetyl-CoA acyltransferase: BTR34_00500.
- 9-Carboxy-6-methyl-3,7-dioxononanoyl-CoA <=> 7-Carboxy-4-methyl-5-oxoheptanoyl-CoA. 9-Carboxy-6-methyl-3,7-dioxononanoyl-CoA + CoA <=> 7-Carboxy-4-methyl-5-oxoheptanoyl-CoA + Acetyl-CoA (R13483, EC 2.3.1.16). Catalysed by acetyl-CoA acyltransferase: BTR34_00500.

Other genes on the map
- BTR34_00105: transporter [K02431; EC 5.1.3.29]
- BTR34_06405: ferredoxin [K04755]
- BTR34_05390: cupin [K26933; EC 4.2.99.25]
- BTR34_11550: cupin [K26933; EC 4.2.99.25]

Name of this pathway: Microbial metabolism in diverse environments - Maribacter hydrothermalis
KEGG pathway mart01120

Modules complete in this genome
- Pentose phosphate pathway (Pentose phosphate cycle) (M00004)
- Pentose phosphate pathway, oxidative phase, glucose-6P => ribulose-5P (M00006)
- Pentose phosphate pathway, non-oxidative phase, fructose-6P => ribose-5P (M00007)
- Phosphate acetyltransferase-acetate kinase pathway, acetyl-CoA => acetate (M00579)
- CAM (Crassulacean acid metabolism), dark (M00168)

Related pathways
- Glycolysis / Gluconeogenesis; Citrate cycle (TCA cycle); Pentose phosphate pathway; Fructose and mannose metabolism; Ascorbate and aldarate metabolism; Purine metabolism; Glycine, serine and threonine metabolism; Lysine biosynthesis; Lysine degradation; Tyrosine metabolism; Phenylalanine metabolism; Chlorocyclohexane and chlorobenzene degradation; Benzoate degradation; Fluorobenzoate degradation; Inositol phosphate metabolism; Pyruvate metabolism; Toluene degradation; Aminobenzoate degradation; Glyoxylate and dicarboxylate metabolism; Nitrotoluene degradation; Styrene degradation; Methane metabolism; Carbon fixation by Calvin cycle; Other carbon fixation pathways; Vitamin B6 metabolism; Nicotinate and nicotinamide metabolism; Pinene, camphor and geraniol degradation; Nitrogen metabolism; Sulfur metabolism
